Fatty acid synthesis in an organism or community that the file does not name
Subsystem of SRR9206397.asm1 (Gibbons-Lab/2021_microbiome_course_data), a genome-scale metabolic model of an organism or community that the file does not name. It holds 4 reactions and 7 genes.
The model file names no subsystems; reactions are grouped by the subsystem or pathway that their identifiers have in BiGG, VMH, KEGG or MetaCyc, so a group may be only a fragment of its pathway.

1. Fatty acid biosynthesis (n-C14:1) (FASC141ACP)
   Dodecanoyl-ACP (n-C12:0ACP) + 2 H+ + Malonyl-[acyl-carrier protein] + Nicotinamide adenine dinucleotide phosphate - reduced => Acyl carrier protein + CO2 + H2O + Nicotinamide adenine dinucleotide phosphate + Cis-tetradec-7-enoyl-[acyl-carrier protein] (n-C14:1)  (cytosol)
   Genes: (k141_133_59 and k141_138_47 and k141_150_3 and k141_30_56 and k141_33_117) or (k141_133_59 and k141_138_47 and k141_150_3 and k141_33_117 and k141_49_113)

2. B-ketoacyl synthetase (octadecanoate) (KAS13), EC 2.3.1.41
   Acetyl-CoA + 23 H+ + 8 Malonyl CoA + 16 Nicotinamide adenine dinucleotide phosphate - reduced => 8 CO2 + 9 Coenzyme A + 7 H2O + 16 Nicotinamide adenine dinucleotide phosphate + Octadecanoate (n-C18:0)  (cytosol)
   Genes: (k141_150_3 and k141_33_117 and k141_49_113 and k141_81_3) or (k141_133_59 and k141_150_3 and k141_33_117 and k141_49_113 and k141_81_3)

3. B-ketoacyl synthetase (n-C18:1) (KAS17)
   Acetyl-CoA + 22 H+ + 8 Malonyl CoA + 15 Nicotinamide adenine dinucleotide phosphate - reduced => 8 CO2 + 9 Coenzyme A + 7 H2O + 15 Nicotinamide adenine dinucleotide phosphate + Octadecenoate (n-C18:1)  (cytosol)
   Genes: (k141_150_3 and k141_33_117 and k141_49_113 and k141_81_3) or (k141_133_59 and k141_150_3 and k141_33_117 and k141_49_113 and k141_81_3)

4. B-ketoacyl synthetase (n-C16:1) (KAS7)
   Acetyl-CoA + 19 H+ + 7 Malonyl CoA + 13 Nicotinamide adenine dinucleotide phosphate - reduced => 7 CO2 + 8 Coenzyme A + 6 H2O + Hexadecenoate (n-C16:1) + 13 Nicotinamide adenine dinucleotide phosphate  (cytosol)
   Genes: (k141_150_3 and k141_33_117 and k141_49_113 and k141_81_3) or (k141_133_59 and k141_150_3 and k141_33_117 and k141_49_113 and k141_81_3)

Genes: k141_133_59, k141_138_47, k141_150_3, k141_30_56, k141_33_117, k141_49_113, k141_81_3